TCA Cycle in an organism or community that the file does not name
Subsystem of 2016_01_11_model (marichards/methanococcus), a genome-scale metabolic model of an organism or community that the file does not name. It holds 4 reactions and 9 genes.

1. Dihydrolipoamide:NAD+ oxidoreductase, EC 1.8.1.4
   NAD + Dihydrolipoamide ⇌ H+ + NADH + Lipoamide  (cytosol)
   Genes: mmp1332

2. (S)-Malate hydro-lyase, EC 4.2.1.2
   L-Malate ⇌ Fumarate + H2O  (cytosol)
   Genes: mmp0130 or mmp1548

3. Succinate:CoA ligase (ADP-forming), EC 6.2.1.4, 6.2.1.5
   CoA + Succinate + ATP ⇌ Phosphate + ADP + Succinyl-CoA  (cytosol)
   Genes: mmp1105 and mmp0955

4. 2-oxoglutarate synthase (rev), EC 1.2.7.3
   H+ + CO2 + Reducedferredoxin + Succinyl-CoA ⇌ CoA + 2-Oxoglutarate + Oxidizedferredoxin  (cytosol)
   Genes: mmp1687 and mmp1316 and mmp0003 and mmp1315

Genes: mmp1332, mmp0130, mmp1548, mmp1105, mmp0955, mmp1687, mmp1316, mmp0003, mmp1315